One subsystem of Parabacteroides distasonis ATCC 8503 (medlocklab/iterative_pfba), a genome-scale metabolic model of Parabacteroides distasonis ATCC 8503: 11 reactions and 15 genes.
The model file names no subsystems; reactions are grouped by the subsystem or pathway that their identifiers have in BiGG, VMH, KEGG or MetaCyc, so a group may be only a fragment of its pathway.

1. (R)-Lactate:ferricytochrome-c 2-oxidoreductase, EC 1.1.2.4
   2 Cytochrome c3+ + D-Lactate ⇌ Pyruvate + 2 H+ + 2 Cytochrome c2+  (cytosol)
   Genes: 435591_._13_._peg_._1046

2. ATP:pyruvate,water phosphotransferase, EC 2.7.9.2
   H2O + ATP + Pyruvate → Phosphate + AMP + Phosphoenolpyruvate + 3 H+  (cytosol)
   Genes: 435591_._13_._peg_._3759

3. phosphate:oxaloacetate carboxy-lyase (adding phosphate;phosphoenolpyruvate-forming), EC 4.1.1.31
   Phosphate + Oxaloacetate + H+ ⇌ H2O + CO2 + Phosphoenolpyruvate  (cytosol)
   Genes: 435591_._13_._peg_._1039

4. ATP:pyruvate,phosphate phosphotransferase, EC 2.7.9.1
   ATP + Phosphate + Pyruvate ⇌ PPi + AMP + Phosphoenolpyruvate + 2 H+  (cytosol)
   Genes: 435591_._13_._peg_._1018

5. (R)-Lactate:NAD+ oxidoreductase, EC 1.1.1.28
   NAD + D-Lactate ⇌ NADH + Pyruvate + H+  (cytosol)
   Genes: 435591_._13_._peg_._1046 or 435591_._13_._peg_._1046

6. Acetyl-CoA:formate C-acetyltransferase, EC 2.3.1.54
   Acetyl-CoA + Formate ⇌ CoA + Pyruvate  (cytosol)
   Genes: 435591_._13_._peg_._1848 or 435591_._13_._peg_._3352 or 435591_._13_._peg_._766 or 435591_._13_._peg_._1849 or 435591_._13_._peg_._3353 or 435591_._13_._peg_._767

7. oxaloacetate carboxy-lyase (pyruvate-forming), EC 1.1.1.38, 1.1.1.40, 4.1.1.112
   Oxaloacetate + H+ → CO2 + Pyruvate  (cytosol)
   Genes: 435591_._13_._peg_._153

8. (S)-lactaldehyde:NAD+ oxidoreductase, EC 1.2.1.-, 1.2.1.21, 1.2.1.22
   H2O + NAD + L-Lactaldehyde ⇌ NADH + 2 H+ + L-Lactate  (cytosol)
   Genes: 435591_._13_._peg_._2071

9. (S)-lactate acetaldehyde-lyase (formate-forming), EC 4.1.2.36
   L-Lactate ⇌ Formate + Acetaldehyde  (cytosol)
   Genes: 435591_._13_._peg_._2932

10. (S)-Malate:NADP+ oxidoreductase(oxaloacetate-decarboxylating), EC 1.1.1.40
   NADP + L-Malate → NADPH + CO2 + Pyruvate  (cytosol)
   Genes: 435591_._13_._peg_._1723

11. (R)-S-Lactoylglutathione methylglyoxal-lyase (isomerizing), EC 4.4.1.5
   (R)-S-Lactoylglutathione ⇌ GSH + 2-Oxopropanal  (cytosol)
   Genes: 435591_._13_._peg_._3551

Genes: 435591_._13_._peg_._1046, 435591_._13_._peg_._3759, 435591_._13_._peg_._1039, 435591_._13_._peg_._153, 435591_._13_._peg_._2071, 435591_._13_._peg_._1018, 435591_._13_._peg_._1723, 435591_._13_._peg_._2932, 435591_._13_._peg_._1848, 435591_._13_._peg_._3352, 435591_._13_._peg_._766, 435591_._13_._peg_._1849, 435591_._13_._peg_._3353, 435591_._13_._peg_._767, 435591_._13_._peg_._3551

Subsystem: Pyruvate metabolism